One subsystem of iCre1355_auto (FarukEfe/McMasterU-iGEM-2025-Modelling), a genome-scale metabolic model of Chlamydomonas reinhardtii: 26 reactions and 23 genes.

reaction | equation | compartment | EC | gene rule | PMID
chitobiosyldiphosphodolichol beta-mannosyltransferase | GDP-D-mannose + PP-Dol(-a1)GlcNAc(4-b1)GlcNAc → GDP + PP-Dol(-a1)GlcNAc(4-b1)GlcNAc(4-b1)Man + H+ | cytosol | - | Cre12.g516550.t1.2 | -
alpha-1,3-mannosyltransferase (doldpglcnacglcnacmanman) | GDP-D-mannose + PP-Dol(-a1)GlcNAc(4-b1)GlcNAc(4-b1)Man → GDP + PP-Dol(-a1)GlcNAc(4-b1)GlcNAc(4-b1)Man(3-a1)Man + H+ | cytosol | - | Cre02.g095147.t1.1 | -
alpha-1,6-mannosyltransferase (doldpglcnacglcnacman(man)man) | GDP-D-mannose + PP-Dol(-a1)GlcNAc(4-b1)GlcNAc(4-b1)Man(3-a1)Man → GDP + PP-Dol(-a1)GlcNAc(4-b1)GlcNAc(4-b1)Man[(6-a1)Man](3-a1)Man + H+ | cytosol | - | Cre02.g095147.t1.1 | -
alpha-1,2-mannosyltransferase (doldpglcnacglcnacman(man)manman) | PP-Dol(-a1)GlcNAc(4-b1)GlcNAc(4-b1)Man[(6-a1)Man](3-a1)Man + GDP-D-mannose → PP-Dol(-a1)GlcNAc(4-b1)GlcNAc(4-b1)Man[(6-a1)Man](3-a1)Man(2-a1)Man + GDP + H+ | cytosol | - | Cre01.g058521.t1.1 | -
alpha-1,2-mannosyltransferase (doldpglcnacglcnacman(man)manmanman) | PP-Dol(-a1)GlcNAc(4-b1)GlcNAc(4-b1)Man[(6-a1)Man](3-a1)Man(2-a1)Man + GDP-D-mannose → PP-Dol(-a1)GlcNAc(4-b1)GlcNAc(4-b1)Man[(6-a1)Man](3-a1)Man(2-a1)Man(2-a1)Man + GDP + H+ | cytosol | - | Cre01.g058521.t1.1 | -
dolichyl-phosphate-mannose-glycolipid alpha-mannosyltransferase (doldpglcnacglcnacman(manman)manmanman) | Dolichyl phosphate D-mannose + PP-Dol(-a1)GlcNAc(4-b1)GlcNAc(4-b1)Man[(6-a1)Man](3-a1)Man(2-a1)Man(2-a1)Man → Dolichol phosphate + PP-Dol(-a1)GlcNAc(4-b1)GlcNAc(4-b1)Man[(6-a1)Man(3-a1)Man](3-a1)Man(2-a1)Man(2-a1)Man + H+ | cytosol | - | - | -
alpha-1,2-mannosyltransferase (doldpglcnacglcnacman(manmanman)manmanman) | Dolichyl phosphate D-mannose + PP-Dol(-a1)GlcNAc(4-b1)GlcNAc(4-b1)Man[(6-a1)Man(3-a1)Man](3-a1)Man(2-a1)Man(2-a1)Man → Dolichol phosphate + PP-Dol(-a1)GlcNAc(4-b1)GlcNAc(4-b1)Man[(6-a1)Man(3-a1)Man(2-a1)Man](3-a1)Man(2-a1)Man(2-a1)Man + H+ | cytosol | - | - | -
dolichyl-phosphate-mannose-glycolipid alpha-mannosyltransferase (doldpglcnacglcnacman(man(man)manman)manmanman) | Dolichyl phosphate D-mannose + PP-Dol(-a1)GlcNAc(4-b1)GlcNAc(4-b1)Man[(6-a1)Man(3-a1)Man(2-a1)Man](3-a1)Man(2-a1)Man(2-a1)Man → Dolichol phosphate + PP-Dol(-a1)GlcNAc(4-b1)GlcNAc(4-b1)Man[(6-a1)Man[(6-a1)Man](3-a1)Man(2-a1)Man](3-a1)Man(2-a1)Man(2-a1)Man + H+ | cytosol | - | - | -
alpha-1,2-mannosyltransferase (doldpglcnacglcnacman(man(manman)manman)manmanman) | Dolichyl phosphate D-mannose + PP-Dol(-a1)GlcNAc(4-b1)GlcNAc(4-b1)Man[(6-a1)Man[(6-a1)Man](3-a1)Man(2-a1)Man](3-a1)Man(2-a1)Man(2-a1)Man → Dolichol phosphate + PP-Dol(-a1)GlcNAc(4-b1)GlcNAc(4-b1)Man[(6-a1)Man[(6-a1)Man(2-a1)Man](3-a1)Man(2-a1)Man](3-a1)Man(2-a1)Man(2-a1)Man + H+ | cytosol | - | - | -
alpha-1,3-glucosyltransferase (doldpglcnacglcnacman(man(manman)manman)manmanmanglc) | Dolichyl beta-D-glucosyl phosphate + PP-Dol(-a1)GlcNAc(4-b1)GlcNAc(4-b1)Man[(6-a1)Man[(6-a1)Man(2-a1)Man](3-a1)Man(2-a1)Man](3-a1)Man(2-a1)Man(2-a1)Man → Dolichol phosphate + PP-Dol(-a1)GlcNAc(4-b1)GlcNAc(4-b1)Man[(6-a1)Man[(6-a1)Man(2-a1)Man](3-a1)Man(2-a1)Man](3-a1)Man(2-a1)Man(2-a1)Man(3-a1)Glc + H+ | cytosol | - | Cre16.g690150.t1.2 | -
alpha-1,3-glucosyltransferase (doldpglcnacglcnacman(man(manman)manman)manmanmanglcglc) | Dolichyl beta-D-glucosyl phosphate + PP-Dol(-a1)GlcNAc(4-b1)GlcNAc(4-b1)Man[(6-a1)Man[(6-a1)Man(2-a1)Man](3-a1)Man(2-a1)Man](3-a1)Man(2-a1)Man(2-a1)Man(3-a1)Glc → Dolichol phosphate + PP-Dol(-a1)GlcNAc(4-b1)GlcNAc(4-b1)Man[(6-a1)Man[(6-a1)Man(2-a1)Man](3-a1)Man(2-a1)Man](3-a1)Man(2-a1)Man(2-a1)Man(3-a1)Glc(3-a1)Glc + H+ | cytosol | - | Cre09.g414250.t1.1 | -
alpha-1,2-glucosyltransferase (doldpglcnacglcnacman(man(manman)manman)manmanmanglcglcglc) | Dolichyl beta-D-glucosyl phosphate + PP-Dol(-a1)GlcNAc(4-b1)GlcNAc(4-b1)Man[(6-a1)Man[(6-a1)Man(2-a1)Man](3-a1)Man(2-a1)Man](3-a1)Man(2-a1)Man(2-a1)Man(3-a1)Glc(3-a1)Glc → Dolichol phosphate + PP-Dol(-a1)GlcNAc(4-b1)GlcNAc(4-b1)Man[(6-a1)Man[(6-a1)Man(2-a1)Man](3-a1)Man(2-a1)Man](3-a1)Man(2-a1)Man(2-a1)Man(3-a1)Glc(3-a1)Glc(2-a1)Glc + H+ | cytosol | - | - | -
dolichyl-diphosphooligosaccharide-protein glycotransferase | protein-linked asparagine residue (N-glycosylation site) + PP-Dol(-a1)GlcNAc(4-b1)GlcNAc(4-b1)Man[(6-a1)Man[(6-a1)Man(2-a1)Man](3-a1)Man(2-a1)Man](3-a1)Man(2-a1)Man(2-a1)Man(3-a1)Glc(3-a1)Glc(2-a1)Glc → Dolichyl diphosphate + Asn(-b1)GlcNAc(4-b1)GlcNAc(4-b1)Man[(6-a1)Man[(6-a1)Man(2-a1)Man](3-a1)Man(2-a1)Man](3-a1)Man(2-a1)Man(2-a1)Man(3-a1)Glc(3-a1)Glc(2-a1)Glc + 3 H+ | cytosol | - | Cre12.g523300.t1.2 and (Cre08.g368450.t1.2 or Cre08.g368450.t2.1) and Cre14.g614100.t1.2 and (Cre09.g387245.t1.1 or Cre07.g330100.t1.2) | -
mannosyl-oligosaccharide glucosidase (asnglcnacglcnacman(man(manman)manman)manmanmanglcglc) (glc-A) | H2O + Asn(-b1)GlcNAc(4-b1)GlcNAc(4-b1)Man[(6-a1)Man[(6-a1)Man(2-a1)Man](3-a1)Man(2-a1)Man](3-a1)Man(2-a1)Man(2-a1)Man(3-a1)Glc(3-a1)Glc(2-a1)Glc → alpha-D-glucose + Asn(-b1)GlcNAc(4-b1)GlcNAc(4-b1)Man[(6-a1)Man[(6-a1)Man(2-a1)Man](3-a1)Man(2-a1)Man](3-a1)Man(2-a1)Man(2-a1)Man(3-a1)Glc(3-a1)Glc | cytosol | - | Cre13.g579734.t1.1 | -
glucan 1,3-alpha-glucosidase (asnglcnacglcnacman(man(manman)manman)manmanmanglc) (glc-A) | H2O + Asn(-b1)GlcNAc(4-b1)GlcNAc(4-b1)Man[(6-a1)Man[(6-a1)Man(2-a1)Man](3-a1)Man(2-a1)Man](3-a1)Man(2-a1)Man(2-a1)Man(3-a1)Glc(3-a1)Glc → alpha-D-glucose + Asn(-b1)GlcNAc(4-b1)GlcNAc(4-b1)Man[(6-a1)Man[(6-a1)Man(2-a1)Man](3-a1)Man(2-a1)Man](3-a1)Man(2-a1)Man(2-a1)Man(3-a1)Glc | cytosol | - | Cre03.g190500.t1.2 | -
glucan 1,3-alpha-glucosidase (asnglcnacglcnacman(man(manman)manman)manmanman) (glc-A) | H2O + Asn(-b1)GlcNAc(4-b1)GlcNAc(4-b1)Man[(6-a1)Man[(6-a1)Man(2-a1)Man](3-a1)Man(2-a1)Man](3-a1)Man(2-a1)Man(2-a1)Man(3-a1)Glc → alpha-D-glucose + Asn(-b1)GlcNAc(4-b1)GlcNAc(4-b1)Man[(6-a1)Man[(6-a1)Man(2-a1)Man](3-a1)Man(2-a1)Man](3-a1)Man(2-a1)Man(2-a1)Man | cytosol | - | Cre03.g190500.t1.2 | -
mannosyl-oligosaccharide 1,2-alpha-mannosidase (asnglcnacglcnacman(man(man)man)man) | Asn(-b1)GlcNAc(4-b1)GlcNAc(4-b1)Man[(6-a1)Man[(6-a1)Man(2-a1)Man](3-a1)Man(2-a1)Man](3-a1)Man(2-a1)Man(2-a1)Man + 4 H2O → Asn(-b1)GlcNAc(4-b1)GlcNAc(4-b1)Man[(6-a1)Man[(6-a1)Man](3-a1)Man](3-a1)Man + 4 D-Mannose | cytosol | - | Cre07.g336600.t1.1 or Cre07.g336600.t2.1 or Cre06.g301600.t1.1 | -
mannosyl-oligosaccharide 1,3-1,6-alpha-mannosidase (asnglcnacglcnacman(man)man) | Asn(-b1)GlcNAc(4-b1)GlcNAc(4-b1)Man[(6-a1)Man[(6-a1)Man](3-a1)Man](3-a1)Man + 2 H2O → Asn(-b1)GlcNAc(4-b1)GlcNAc(4-b1)Man[(6-a1)Man](3-a1)Man + 2 D-Mannose | cytosol | - | Cre10.g437950.t1.2 | -
glucan 1,3-alpha-glucosidase (asnglcnacglcnacman(man(manman)manman)manmanman) (glc-B) | H2O + Asn(-b1)GlcNAc(4-b1)GlcNAc(4-b1)Man[(6-a1)Man[(6-a1)Man(2-a1)Man](3-a1)Man(2-a1)Man](3-a1)Man(2-a1)Man(2-a1)Man(3-a1)Glc → beta-D-glucose + Asn(-b1)GlcNAc(4-b1)GlcNAc(4-b1)Man[(6-a1)Man[(6-a1)Man(2-a1)Man](3-a1)Man(2-a1)Man](3-a1)Man(2-a1)Man(2-a1)Man | cytosol | - | Cre03.g190500.t1.2 | -
glucan 1,3-alpha-glucosidase (asnglcnacglcnacman(man(manman)manman)manmanmanglc) (glc-B) | H2O + Asn(-b1)GlcNAc(4-b1)GlcNAc(4-b1)Man[(6-a1)Man[(6-a1)Man(2-a1)Man](3-a1)Man(2-a1)Man](3-a1)Man(2-a1)Man(2-a1)Man(3-a1)Glc(3-a1)Glc → beta-D-glucose + Asn(-b1)GlcNAc(4-b1)GlcNAc(4-b1)Man[(6-a1)Man[(6-a1)Man(2-a1)Man](3-a1)Man(2-a1)Man](3-a1)Man(2-a1)Man(2-a1)Man(3-a1)Glc | cytosol | - | Cre03.g190500.t1.2 | -
mannosyl-oligosaccharide glucosidase (asnglcnacglcnacman(man(manman)manman)manmanmanglcglc) (glc-B) | H2O + Asn(-b1)GlcNAc(4-b1)GlcNAc(4-b1)Man[(6-a1)Man[(6-a1)Man(2-a1)Man](3-a1)Man(2-a1)Man](3-a1)Man(2-a1)Man(2-a1)Man(3-a1)Glc(3-a1)Glc(2-a1)Glc → beta-D-glucose + Asn(-b1)GlcNAc(4-b1)GlcNAc(4-b1)Man[(6-a1)Man[(6-a1)Man(2-a1)Man](3-a1)Man(2-a1)Man](3-a1)Man(2-a1)Man(2-a1)Man(3-a1)Glc(3-a1)Glc | cytosol | - | Cre13.g579734.t1.1 | -
dolichyl-diphosphate phosphohydrolase | Dolichyl diphosphate + H2O → Dolichol phosphate + Phosphate + H+ | cytosol | 3.6.1.43 | Cre06.g295250.t1.1 | -
dolichyl-phosphate beta-D-mannosyltransferase | GDP-D-mannose + Dolichol phosphate → GDP + Dolichyl phosphate D-mannose | cytosol | - | Cre03.g150950.t1.1 | -
UDP-GlcNAc:dolichyl-phosphate N-acetylglucosaminephosphotransferase | UDP-N-acetyl-D-glucosamine + Dolichol phosphate + 2 H+ → UMP + PP-Dol(-a1)GlcNAc | cytosol | - | Cre16.g663100.t1.1 | -
UDP-GlcNAc:dolichyl-pyrophosphoryl-GlcNAc GlcNAc transferase | UDP-N-acetyl-D-glucosamine + PP-Dol(-a1)GlcNAc → UDP + PP-Dol(-a1)GlcNAc(4-b1)GlcNAc + H+ | cytosol | - | Cre13.g585850.t1.2 or Cre16.g669950.t1.2 | -
dolichyl-phosphate beta-glucosyltransferase | UDP-glucose + Dolichol phosphate → UDP + Dolichyl beta-D-glucosyl phosphate | cytosol | 2.4.1.117 | Cre16.g652850.t1.2 | -

Genes: Cre12.g516550.t1.2, Cre12.g523300.t1.2, Cre08.g368450.t1.2, Cre08.g368450.t2.1, Cre14.g614100.t1.2, Cre09.g387245.t1.1, Cre07.g330100.t1.2, Cre06.g295250.t1.1, Cre16.g690150.t1.2, Cre09.g414250.t1.1, Cre03.g150950.t1.1, Cre01.g058521.t1.1, Cre02.g095147.t1.1, Cre16.g663100.t1.1, Cre13.g585850.t1.2, Cre16.g669950.t1.2, Cre13.g579734.t1.1, Cre03.g190500.t1.2, Cre07.g336600.t1.1, Cre07.g336600.t2.1, Cre06.g301600.t1.1, Cre10.g437950.t1.2, Cre16.g652850.t1.2

Subsystem: N-Glycan biosynthesis